Aminobenzoate degradation in Firmicutes bacterium CAG:83 (metagenomic species pangenome msp_0477)
Subsystem of Gut microbiome atlas model msp_0477, a genome-scale metabolic model of Firmicutes bacterium CAG:83 (metagenomic species pangenome msp_0477). It holds 4 reactions.
The model file names no subsystems; reactions are grouped by the subsystem or pathway that their identifiers have in BiGG, VMH, KEGG or MetaCyc, so a group may be only a fragment of its pathway.

- H2O + 4-Nitrophenyl phosphate → Phosphate + H+ + PNP in the cytosol. 4-Nitrophenyl phosphate phosphohydrolase (EC 3.1.3.1, 3.1.3.2, 3.1.3.41), no gene assigned.
- H2O + Benzamide → NH3 + Benzoate in the cytosol. Acylamide aminohydrolase (EC 3.5.1.4), no gene assigned.
- FMN + (S)-Mandelate → FMNH2 + Benzoylformate in the cytosol. rxn07479 (EC 1.1.2.-), no gene assigned.
- Acetyl-CoA + 3-Hydroxy-5-oxohexanoate ⇌ Acetate + 3-Hydroxy-5-oxohexanoyl-CoA in the cytosol. 3-hydroxy-5-oxohexanoyl-CoA:acetate CoA-transferase (EC 2.8.3.8), no gene assigned.